Lahtvee2016 - Automatically generated model for S. cerevisiae - etoh20_3 (BioModels MODEL1511100002): Anaplerotic reactions
Organism: Saccharomyces cerevisiae
6 reactions.

1. Fructose-1,6-bisphosphatase, EC 3.1.3.11
   beta-D-fructofuranose 1,6-bisphosphate + H2O => beta-D-fructofuranose 6-phosphate + phosphate  (cytosol)

2. Isocitrate lyase, EC 4.1.3.1
   isocitrate => glyoxylate + succinate  (cytosol)

3. Malate synthase 2, glyoxysomal, EC 2.3.3.9
   acetyl-CoA + glyoxylate + H2O => CoA + malate  (cytosol)

4. Pyruvate carboxylase 1, EC 6.4.1.1
   ATP + pyruvate + CO2 + H2O => ADP + oxaloacetate + phosphate  (cytosol)

5. Phosphoenolpyruvate carboxykinase [ATP], EC 4.1.1.49
   ATP + oxaloacetate => ADP + phosphoenolpyruvate + CO2  (cytosol)

6. NAD-dependent malic enzyme, mitochondrial, EC 1.1.1.38
   NADP(+) + malate => NADPH + pyruvate + CO2  (mitochondria)